Lactobacillus casei strain BM-LC14617 (Tjmoutinho/Lactobacillus): Atrazine degradation
Organism: Lacticaseibacillus casei
4 reactions and 2 genes.
The model file names no subsystems; reactions are grouped by the subsystem or pathway that their identifiers have in BiGG, VMH, KEGG or MetaCyc, so a group may be only a fragment of its pathway.

reaction | equation | compartment | EC | gene rule | PMID
rxn04779_c: rxn04779 | H2O + H+ + Cyromazine <=> NH3 + N-Cyclopropylammeline | cytosol | 3.5.4.- | 1582__SBML_DOT1SBML_DOT__peg_._2497 | -
rxn04780_c: rxn04780 | H2O + H+ + N-Cyclopropylammeline <=> NH3 + N-Cyclopropylammelide | cytosol | 3.5.4.- | 1582__SBML_DOT1SBML_DOT__peg_._2497 | -
rxn04781_c: rxn04781 | H2O + H+ + N-Cyclopropylammelide <=> Cyanuric acid + Cyclopropylamine | cytosol | 3.5.4.- | 1582__SBML_DOT1SBML_DOT__peg_._2497 | -
rxn03849_c: biuret amidohydrolase | H2O + Biuret <=> NH3 + Allophanate | cytosol | 3.5.1.84 | 1582__SBML_DOT1SBML_DOT__peg_._3056 | -

Genes: 1582__SBML_DOT1SBML_DOT__peg_._2497, 1582__SBML_DOT1SBML_DOT__peg_._3056